AGORA2 Clostridium clostridioforme 90A4: Xenobiotics metabolism
Organism: Clostridium clostridioforme 90A4
36 reactions and 38 genes.

1. alcophosphamide:NAD+ oxidoreductase
   Aldophosphamide + proton + Nicotinamide adenine dinucleotide - reduced <-> Alcophosphamide + Nicotinamide adenine dinucleotide  (cytosol)
   Genes: WP_002585977.1 or HMPREF1081_RS16250 or HMPREF1081_RS08795 or HMPREF1081_RS05035 or WP_002583250.1

2. 2-carboxybenzaldehyde dehydrogenase
   Water + Nicotinamide adenine dinucleotide + o-Formylbenzoic acid <-> 2 proton + Nicotinamide adenine dinucleotide - reduced + Phthalate  (cytosol)
   Genes: WP_002583313.1 or HMPREF1081_RS04705

3. 2-Hydroxy-6-oxo-6-(2-carboxyphenyl)-hexa-2,4-dienoate hydrolase
   2-Hydroxy-6-oxo-6-(2-carboxyphenyl)-hexa-2,4-dienoate + Water <-> proton + 2-Oxopent-4-enoate + Phthalate  (cytosol)
   Genes: HMPREF1081_RS00760

4. 2-Hydroxy-6-oxo-(2-aminophenyl)-hexa-2,4-dienoate benzoylhydrolase
   2-Hydroxy-6-oxo-(2-aminophenyl)-hexa-2,4-dienoate + Water <-> anthranilate + proton + 2-Oxopent-4-enoate  (cytosol)
   Genes: HMPREF1081_RS00760

5. 2-Hydroxy-6-oxo-octa-2,4-dienoate acylhydrolase
   2-Hydroxy-6-oxo-octa-2,4-dienoate + Water <-> proton + 2-Oxopent-4-enoate + Propionate  (cytosol)
   Genes: HMPREF1081_RS00760

6. Cyclohexylamine:oxygen oxidoreductase (deaminating)
   Cyclohexylamine + Water + O2 -> Cyclohexanone + Hydrogen peroxide + Ammonium  (cytosol)
   Genes: HMPREF1081_RS02125 or WP_002583525.1

7. Cyanohydrin benzaldehyde-lyase
   Cyanohydrin <-> hydrogen cyanide + Ketone  (cytosol)
   Genes: WP_002588282.1

8. cyclic-imide amidohydrolase (decyclicizing)
   Water + 2,5-Pyrroledione <-> proton + Maleamate  (cytosol)
   Genes: WP_002584659.1 or WP_038260202.1 or HMPREF1081_RS25875 or HMPREF1081_RS24110 or HMPREF1081_RS03755 or WP_002584222.1

9. cis-3-Chloro-2-propene-1-ol:NAD+ oxidoreductase
   cis-3-Chloro-2-propene-1-ol + Nicotinamide adenine dinucleotide <-> cis-3-Chloroallyl aldehyde + proton + Nicotinamide adenine dinucleotide - reduced  (cytosol)
   Genes: HMPREF1081_RS16250 or HMPREF1081_RS08795 or HMPREF1081_RS05035 or WP_002583250.1 or WP_002585977.1

10. Cyromazine hydrolase
   Cyclopropylmelamine + Water + proton <-> N-Cyclopropylammeline + Ammonium  (cytosol)
   Genes: HMPREF1081_RS06185

11. N-Cyclopropylammeline Hydrolase
   N-Cyclopropylammeline + Water + proton <-> N-Cyclopropylammelide + Ammonium  (cytosol)
   Genes: HMPREF1081_RS06185

12. N-Cyclopropylammelide Hydrolase
   N-Cyclopropylammelide + Water + proton <-> Cyanuric acid + Cyclopropylamine  (cytosol)
   Genes: HMPREF1081_RS06185

13. Dichloromethane chloride-lyase (chloride-hydrolysing)
   Dichloromethane + Water <-> 2 Hydrochloric Acid + formaldehyde  (cytosol)
   Genes: WP_002583716.1

14. formaldehyde:NAD+ oxidoreductase (mycothiol-formylating)
   formaldehyde + Mycothiol + Nicotinamide adenine dinucleotide <-> proton + Nicotinamide adenine dinucleotide - reduced + S-Formylmycothiol  (cytosol)
   Genes: WP_002583313.1 or HMPREF1081_RS04705

15. 5-deoxy-5-fluorocytidine aminohydrolase
   5-Deoxy-5-fluorocytidine + Water + proton <-> 5-Deoxy-5-fluorouridine + Ammonium  (cytosol)
   Genes: HMPREF1081_RS23860

16. ATP:5-fluorouridine 5-phosphotransferase
   5-Fluorouridine + ATP <-> 5-Fluorouridine monophosphate + ADP  (cytosol)
   Genes: HMPREF1081_RS04065

17. 5-fluorouridine monophosphate:diphosphate phospho-alpha-D-ribosyl-transferase
   5-Fluorouracil + proton + 5-Phospho-alpha-D-ribose 1-diphosphate <-> 5-Fluorouridine monophosphate + Diphosphate  (cytosol)
   Genes: WP_002583672.1 or HMPREF1081_RS00830 or HMPREF1081_RS01090 or WP_002583725.1

18. ATP:guanidinoethyyl-methyl-phosphate phosphotransferase
   ATP + Guanidinoethyl methyl phosphate <-> ADP + proton + N-Phosphoguanidinoethyl methyl phosphate  (cytosol)
   Genes: HMPREF1081_RS23085

19. 2-hydroxybiphenyl-2-sulfinate sulfohydrolase
   Water + 2-(2-Hydroxyphenyl)benzenesulfinate <-> 2-Hydroxybiphenyl + proton + Sulfite  (cytosol)
   Genes: HMPREF1081_RS05150 or WP_002584489.1 or HMPREF1081_RS05145

20. Trichloroethanol:NAD+ Oxidoreductase, EC 1.1.1.1
   Chloral Hydrate + proton + Nicotinamide adenine dinucleotide - reduced -> Trichloroethanol + Water + Nicotinamide adenine dinucleotide  (cytosol)
   Genes: WP_002585977.1 or HMPREF1081_RS08795 or HMPREF1081_RS16250 or WP_002583250.1 or HMPREF1081_RS05035

21. 4-Hydroxymethylsalicylaldehyde: NAD+ Oxidoreductase
   2-Hydroxy-4-hydroxymethyl-benzaldehyde + Water + Nicotinamide adenine dinucleotide <-> 4-Hydroxymethylsalicylate + 2 proton + Nicotinamide adenine dinucleotide - reduced  (cytosol)
   Genes: WP_002583313.1 or HMPREF1081_RS04705

22. 1-Hydroxy-2-naphthaldehyde: NAD+ Oxidoreductase
   1-Hydroxy-2-naphthaldehyde + Water + Nicotinamide adenine dinucleotide <-> 1-Hydroxy-2-naphthoate + 2 proton + Nicotinamide adenine dinucleotide - reduced  (cytosol)
   Genes: WP_002583313.1 or HMPREF1081_RS04705

23. 4-hydroxy-5-phenyltetrahydro-1,3-oxazin-2-one:NAD+ oxidoreductase
   4-Hydroxy-5-phenyltetrahydro-1,3-oxazin-2-one + Nicotinamide adenine dinucleotide <-> 5-Phenyl-1,3-oxazinane-2,4-dione + proton + Nicotinamide adenine dinucleotide - reduced  (cytosol)
   Genes: HMPREF1081_RS16250 or HMPREF1081_RS08795 or HMPREF1081_RS05035 or WP_002583250.1 or WP_002585977.1

24. 4-Isopropenyl-2-oxy-cyclohexanecarboxyl-CoA Hydrolase
   4-Isopropenyl-2-ketocyclohexane-1-carboxyl-CoA + Water <-> 3-Isopropenylpimelyl-CoA + proton  (cytosol)
   Genes: HMPREF1081_RS00760

25. ATP:5-methyldeoxycytidine-5-phosphate phosphotransferase
   ATP + Deoxy-5-methylcytidylate <-> 5-Methyldeoxycytidine diphosphate + ADP  (cytosol)
   Genes: WP_002583368.1

26. 3-Methylsalicylaldehyde: NAD+ Oxidoreductase
   Water + 2-Hydroxy-3-methylbenzaldehyde + Nicotinamide adenine dinucleotide <-> 3-Methylsalicylate + 2 proton + Nicotinamide adenine dinucleotide - reduced  (cytosol)
   Genes: HMPREF1081_RS04705 or WP_002583313.1

27. 6-mercaptopurin:oxygen oxidoreductase
   Thiopurine + 2 Water + 2 O2 -> 6-Thiourate + 2 Hydrogen peroxide  (cytosol)
   Genes: WP_002587002.1 or WP_002585204.1

28. 1-Naphthaldehyde: NAD+ Oxidoreductase
   1-Naphthaldehyde + Water + Nicotinamide adenine dinucleotide <-> alpha-Naphthoic acid + 2 proton + Nicotinamide adenine dinucleotide - reduced  (cytosol)
   Genes: WP_002583313.1 or HMPREF1081_RS04705

29. 2-Naphthaldehyde: NAD+ Oxidoreductase
   2-Naphthaldehyde + Water + Nicotinamide adenine dinucleotide <-> beta-Naphthoic acid + 2 proton + Nicotinamide adenine dinucleotide - reduced  (cytosol)
   Genes: WP_002583313.1 or HMPREF1081_RS04705

30. 6-oxocyclohex-1-ene-1-carbonyl-CoA hydrolase (decyclizing)
   6-Ketoxycyclohex-1-ene-1-carboxyl-CoA + 2 Water <-> 3-Hydroxypimelyl-CoA + proton  (cytosol)
   Genes: HMPREF1081_RS00760

31. 6-Oxo-2-hydroxy-7-(4-chlorophenyl)-3,8,8-trichloroocta-2E,4E,7E-trienoate hydrolase
   6-Oxo-2-hydroxy-7-(4-chlorophenyl)-3,8,8-trichloroocta-2E,4E,7E- trienoate + Water <-> 2-(4-Chlorophenyl)-3,3-dichloropropenoate + proton + 2-Hydroxy-3-chloropenta-2,4-dienoate  (cytosol)
   Genes: HMPREF1081_RS00760

32. 2-phenyl-1,3-propanediol monocarbamate:NAD+ oxidoreductase
   2-Phenyl-1,3-propanediol monocarbamate + Nicotinamide adenine dinucleotide <-> 3-Carbamoyl-2-phenylpropionaldehyde + proton + Nicotinamide adenine dinucleotide - reduced  (cytosol)
   Genes: WP_002585977.1 or HMPREF1081_RS05035 or WP_002583250.1 or HMPREF1081_RS16250 or HMPREF1081_RS08795

33. Styrene-oxide isomerase
   Styrene oxide <-> phenylacetaldehyde  (cytosol)
   Genes: WP_002583726.1

34. trans-3-Chloro-2-propene-1-ol:NAD+ oxidoreductase
   Nicotinamide adenine dinucleotide + trans-3-Chloro-2-propene-1-ol <-> proton + Nicotinamide adenine dinucleotide - reduced + trans-3-Chloroallyl aldehyde  (cytosol)
   Genes: WP_002585977.1 or WP_002583250.1 or HMPREF1081_RS05035 or HMPREF1081_RS08795 or HMPREF1081_RS16250

35. 6-thioinosine 5-monophosphate:NAD+ oxidoreductase
   6-Thioinosine 5-monophosphate + Water + Nicotinamide adenine dinucleotide <-> 6-Thioxanthine 5-monophosphate + proton + Nicotinamide adenine dinucleotide - reduced  (cytosol)
   Genes: WP_002586956.1

36. ATP:viomycin O-phosphotransferase
   ATP + Viomycin <-> ADP + proton + O-Phosphoviomycin  (cytosol)
   Genes: WP_002587017.1 or WP_002586319.1 or WP_002587016.1 or WP_002587609.1

Genes: WP_002585977.1, HMPREF1081_RS16250, HMPREF1081_RS08795, HMPREF1081_RS05035, WP_002583250.1, WP_002583313.1, HMPREF1081_RS04705, HMPREF1081_RS02125, WP_002583525.1, WP_002588282.1, WP_002584659.1, WP_038260202.1, HMPREF1081_RS25875, HMPREF1081_RS24110, HMPREF1081_RS03755, WP_002584222.1, HMPREF1081_RS06185, WP_002583716.1, HMPREF1081_RS23860, HMPREF1081_RS04065, WP_002583672.1, HMPREF1081_RS00830, HMPREF1081_RS01090, WP_002583725.1, HMPREF1081_RS23085, HMPREF1081_RS05150, WP_002584489.1, HMPREF1081_RS05145, HMPREF1081_RS00760, WP_002583368.1, WP_002587002.1, WP_002585204.1, WP_002583726.1, WP_002586956.1, WP_002587017.1, WP_002586319.1, WP_002587016.1, WP_002587609.1